Polyketide sugar unit biosynthesis in Methanosarcina mazei (strain ATCC BAA-159 / DSM 3647 / Goe1 / Go1 / JCM 11833 / OCM 88)
Subsystem of Path2Models BMID000000140453, a genome-scale metabolic model of Methanosarcina mazei (strain ATCC BAA-159 / DSM 3647 / Goe1 / Go1 / JCM 11833 / OCM 88). It holds 4 reactions and 17 genes.
The model assigns no subsystems; reactions are grouped by the KEGG pathway of their KEGG reaction, so a group may be only a fragment of its pathway. Arrows are two-way because the pipeline did not curate directions.

- H(+) + dTDP-4-dehydro-6-deoxy-L-mannose(2-) + NADPH <-> NADP(+) + dTDP-6-deoxy-beta-L-mannose in the intracellular. dTDP-6-deoxy-L-talose:NADP+ 4-oxidoreductase (EC 1.1.1.133, 1.1.1.134), encoded by rfbD [MM_1168] or MetaCyc_GCK2_1198_MONOMER.
- dTDP-4-dehydro-6-deoxy-L-mannose(2-) <-> dTDP-4-dehydro-6-deoxy-alpha-D-glucose in the intracellular. dTDP-4-dehydro-6-deoxy-D-glucose 3,5-epimerase (EC 5.1.3.13), encoded by rfbC [MM_1166] or MetaCyc_GCK2_1196_MONOMER.
- H2O + dTDP-4-dehydro-6-deoxy-alpha-D-glucose <-> dTDP-alpha-D-glucose in the intracellular. dTDPglucose 4,6-hydro-lyase (EC 4.2.1.46), encoded by rfbB [MM_1167] or MM_RS06170 [MM_1191] or MM_RS06180 [MM_1193] or MetaCyc_GCK2_1197_MONOMER or MetaCyc_GCK2_1221_MONOMER or MetaCyc_GCK2_1223_MONOMER.
- H(+) + diphosphate(3-) + dTDP-alpha-D-glucose <-> H(+) + dTTP(3-) + alpha-D-glucose 1-phosphate(2-) in the intracellular. dTTP:alpha-D-glucose-1-phosphate thymidylyltransferase (EC 2.7.7.24, 2.7.7.33), encoded by glmU [MM_0299] or MM_RS06070 [MM_1169] or MM_RS11480 [MM_2216] or MetaCyc_GCK2_313_MONOMER or MetaCyc_GCK2_316_MONOMER or MetaCyc_GCK2_1199_MONOMER or MetaCyc_GCK2_2273_MONOMER.

Genes: rfbD, MetaCyc_GCK2_1198_MONOMER, rfbC, MetaCyc_GCK2_1196_MONOMER, rfbB, MM_RS06170, MM_RS06180, MetaCyc_GCK2_1197_MONOMER, MetaCyc_GCK2_1221_MONOMER, MetaCyc_GCK2_1223_MONOMER, glmU, MM_RS06070, MM_RS11480, MetaCyc_GCK2_313_MONOMER, MetaCyc_GCK2_316_MONOMER, MetaCyc_GCK2_1199_MONOMER, MetaCyc_GCK2_2273_MONOMER